# Microbial metabolism in diverse environments - Halostagnicola larsenii (part 2 of 2)
KEGG pathway hlr01120
Organism: Halostagnicola larsenii (Prokaryotes > Archaea > Methanobacteriota > Halostagnicola)
Derived from the reference map by orthology, which does not show that the pathway is active here.

Further reactions
- Thiosulfate <=> Tetrathionate. 2 Thiosulfate + Decylubiquinone <=> Tetrathionate + Decylubiquinol (R07177, EC 1.8.5.2). Catalysed by thiosulfate dehydrogenase (quinone) large subunit: HALLA_18985.
- (Z)-But-2-ene-1,2,3-tricarboxylate <=> (2S,3R)-3-Hydroxybutane-1,2,3-tricarboxylate. (2S,3R)-3-Hydroxybutane-1,2,3-tricarboxylate <=> (Z)-But-2-ene-1,2,3-tricarboxylate + H2O (R04425, EC 4.2.1.99). Catalysed by aconitate hydratase A / 2-methylisocitrate dehydratase: HALLA_16395.
- Acetaldehyde <=> Acetate. Acetaldehyde + NAD+ + H2O <=> Acetate + NADH + H+ (R00710, EC 1.2.1.3). Catalysed by aldehyde dehydrogenase (NAD+): HALLA_01880, HALLA_01910, HALLA_02125, HALLA_02535, HALLA_04185, HALLA_14380, HALLA_16590.
- Acetate <=> Acetyl-CoA. ATP + Acetate + CoA <=> ADP + Acetyl-CoA + Orthophosphate (R00229, EC 6.2.1.13). Catalysed by acetate---CoA ligase (ADP-forming) subunit alpha: HALLA_04160; acetate---CoA ligase (ADP-forming) subunit beta: HALLA_04165; acetate---CoA ligase (ADP-forming): HALLA_11035.
- Pyruvate <=> Phosphoenolpyruvate. ATP + Pyruvate <=> ADP + Phosphoenolpyruvate (R00200, EC 2.7.1.40). Catalysed by pyruvate kinase: HALLA_07870.
- Phosphoenolpyruvate <=> Enolpyruvoyl-2-diphospho-5'-guanosine. Phosphoenolpyruvate + GTP <=> Enolpyruvoyl-2-diphospho-5'-guanosine + Diphosphate (R12646, EC 2.7.7.105). Catalysed by 2-phospho-L-lactate/phosphoenolpyruvate guanylyltransferase: HALLA_06790.
- Enolpyruvoyl-2-diphospho-5'-guanosine + 7,8-Didemethyl-8-hydroxy-5-deazariboflavin <=> Dehydro coenzyme F420-0. Enolpyruvoyl-2-diphospho-5'-guanosine + 7,8-Didemethyl-8-hydroxy-5-deazariboflavin <=> GMP + Dehydro coenzyme F420-0 (R12648, EC 2.7.8.28). Catalysed by LPPG:FO 2-phospho-L-lactate transferase: HALLA_12590.
- Pyruvate <=> Acetyl-CoA. Pyruvate + CoA + NAD+ <=> Acetyl-CoA + CO2 + NADH + H+ (R00209, EC 1.2.1.104). Catalysed by pyruvate dehydrogenase E1 component subunit alpha: HALLA_02020, HALLA_02495, HALLA_17380, HALLA_18580, HALLA_19855, HALLA_19940; pyruvate dehydrogenase E1 component subunit beta: HALLA_02025, HALLA_02490, HALLA_18575, HALLA_19850, HALLA_19935; dihydrolipoyl dehydrogenase: HALLA_02030, HALLA_02485, HALLA_18565, HALLA_19845; pyruvate dehydrogenase E2 component (dihydrolipoyllysine-residue acetyltransferase): HALLA_02035, HALLA_02480, HALLA_18570, HALLA_19840.
- Succinate semialdehyde <=> Succinate. Succinate semialdehyde + NAD+ + H2O <=> Succinate + NADH + H+ (R00713, EC 1.2.1.16). Catalysed by succinate-semialdehyde dehydrogenase / glutarate-semialdehyde dehydrogenase: HALLA_10285.
- Succinate semialdehyde <=> Succinate. Succinate semialdehyde + NADP+ + H2O <=> Succinate + NADPH + H+ (R00714, EC 1.2.1.16, 1.2.1.79). Catalysed by succinate-semialdehyde dehydrogenase / glutarate-semialdehyde dehydrogenase: HALLA_10285.
- (S)-3-Hydroxybutanoyl-CoA <=> Acetoacetyl-CoA. (S)-3-Hydroxybutanoyl-CoA + NADP+ <=> Acetoacetyl-CoA + NADPH + H+ (R01976, EC 1.1.1.157). Catalysed by 3-hydroxybutyryl-CoA dehydrogenase: HALLA_02555, HALLA_08865.
- L-Glutamate <=> L-Glutamine. 2 L-Glutamate + 2 Oxidized ferredoxin <=> L-Glutamine + 2-Oxoglutarate + 2 Reduced ferredoxin + 2 H+ (R00021, EC 1.4.7.1). Catalysed by glutamate synthase (ferredoxin): HALLA_17405.
- L-Glutamate <=> 2-Oxoglutarate. L-Glutamate + NAD+ + H2O <=> 2-Oxoglutarate + Ammonia + NADH + H+ (R00243, EC 1.4.1.3). Catalysed by glutamate dehydrogenase (NAD(P)+): HALLA_10295, HALLA_15945.
- 2-Oxoglutarate <=> Succinyl-CoA. 2-Oxoglutarate + CoA + NAD+ <=> Succinyl-CoA + CO2 + NADH + H+ (R08549, EC 1.2.1.105). Catalysed by dihydrolipoyl dehydrogenase: HALLA_02030, HALLA_02485, HALLA_18565, HALLA_19845.
- 4-Aminobutanoate <=> Succinate semialdehyde. 4-Aminobutanoate + 2-Oxoglutarate <=> Succinate semialdehyde + L-Glutamate (R01648, EC 2.6.1.19). Catalysed by 4-aminobutyrate aminotransferase: HALLA_02225; 4-aminobutyrate aminotransferase / (S)-3-amino-2-methylpropionate transaminase / 5-aminovalerate transaminase: HALLA_20700.
- L-Glutamate <=> L-Glutamyl-tRNA(Glu). tRNA(Glu) + L-Glutamate + ATP <=> L-Glutamyl-tRNA(Glu) + Diphosphate + AMP (R05578, EC 6.1.1.17). Catalysed by glutamyl-tRNA synthetase: HALLA_13940.
- L-Glutamyl-tRNA(Glu) <=> (S)-4-Amino-5-oxopentanoate. L-Glutamyl-tRNA(Glu) + NADPH + H+ <=> (S)-4-Amino-5-oxopentanoate + tRNA(Glu) + NADP+ (R04109, EC 1.2.1.70). Catalysed by glutamyl-tRNA reductase: HALLA_17050.
- (S)-4-Amino-5-oxopentanoate <=> 5-Aminolevulinate. 5-Aminolevulinate <=> (S)-4-Amino-5-oxopentanoate (R02272, EC 5.4.3.8). Catalysed by glutamate-1-semialdehyde 2,1-aminomutase: HALLA_01125, HALLA_04980.
- 5-Aminolevulinate <=> Porphobilinogen. 2 5-Aminolevulinate <=> Porphobilinogen + 2 H2O (R00036, EC 4.2.1.24). Catalysed by porphobilinogen synthase: HALLA_04990.
- Porphobilinogen <=> Hydroxymethylbilane. 4 Porphobilinogen + H2O <=> Hydroxymethylbilane + 4 Ammonia (R00084, EC 2.5.1.61). Catalysed by hydroxymethylbilane synthase: HALLA_04970.
- Hydroxymethylbilane <=> Uroporphyrinogen III. Hydroxymethylbilane <=> Uroporphyrinogen III + H2O (R03165, EC 4.2.1.75). Catalysed by uroporphyrinogen-III synthase: HALLA_04960.
- Uroporphyrinogen III <=> Precorrin 2. 2 S-Adenosyl-L-methionine + Uroporphyrinogen III <=> 2 S-Adenosyl-L-homocysteine + Precorrin 2 (R03194, EC 2.1.1.107). Catalysed by uroporphyrin-III C-methyltransferase: HALLA_04965.
- 3-Phospho-D-glycerate <=> 3-Phosphonooxypyruvate. 3-Phospho-D-glycerate + NAD+ <=> 3-Phosphonooxypyruvate + NADH + H+ (R01513, EC 1.1.1.95). Catalysed by D-3-phosphoglycerate dehydrogenase / 2-oxoglutarate reductase: HALLA_02085, HALLA_04875.
- D-Glyceraldehyde 3-phosphate <=> 3-Phospho-D-glycerate. D-Glyceraldehyde 3-phosphate + NADP+ + H2O <=> 3-Phospho-D-glycerate + NADPH + H+ (R01058, EC 1.2.1.90). Catalysed by glyceraldehyde-3-phosphate dehydrogenase [NAD(P)+]: HALLA_11300.
- D-Glyceraldehyde 3-phosphate <=> 3-Phospho-D-glycerate. D-Glyceraldehyde 3-phosphate + NAD+ + H2O <=> 3-Phospho-D-glycerate + NADH + H+ (R10860, EC 1.2.1.90). Catalysed by glyceraldehyde-3-phosphate dehydrogenase [NAD(P)+]: HALLA_11300.
- Glycerone phosphate <=> Methylglyoxal. Glycerone phosphate <=> Methylglyoxal + Orthophosphate (R01016, EC 4.2.3.3). Catalysed by methylglyoxal synthase: HALLA_14490.
- D-Ribose 5-phosphate <=> 5-Phospho-alpha-D-ribose 1-diphosphate. ATP + D-Ribose 5-phosphate <=> AMP + 5-Phospho-alpha-D-ribose 1-diphosphate (R01049, EC 2.7.6.1). Catalysed by ribose-phosphate pyrophosphokinase: HALLA_04815.
- L-Serine <=> O-Acetyl-L-serine. L-Serine + Acetyl-CoA <=> O-Acetyl-L-serine + CoA (R00586, EC 2.3.1.30). Catalysed by serine O-acetyltransferase: HALLA_19485.
- Hydrogen sulfide + O-Acetyl-L-serine <=> Acetate + L-Cysteine. O-Acetyl-L-serine + Hydrogen sulfide <=> L-Cysteine + Acetate (R00897, EC 2.5.1.47). Catalysed by cysteine synthase: HALLA_11175.
- L-Serine <=> 5,10-Methylenetetrahydromethanopterin. L-Serine + 5,6,7,8-Tetrahydromethanopterin <=> 5,10-Methylenetetrahydromethanopterin + Glycine + H2O (R09099, EC 2.1.2.1). Catalysed by glycine hydroxymethyltransferase: glyA.
- 2-Phospho-D-glycerate <=> 3-Phospho-D-glycerate (R01518, EC 5.4.2.12). Catalysed by 2,3-bisphosphoglycerate-independent phosphoglycerate mutase: HALLA_06870.
- alpha-D-Glucose 6-phosphate <=> beta-D-Fructose 6-phosphate (R02740, EC 5.3.1.9). Catalysed by glucose-6-phosphate isomerase: HALLA_08805.
- 2,5-Dihydroxybenzoate <=> Maleylpyruvate. 2,5-Dihydroxybenzoate + Oxygen <=> Maleylpyruvate (R02656, EC 1.13.11.4). Catalysed by gentisate 1,2-dioxygenase: HALLA_04170.
- Formate <=> CO2. Formate + NAD+ <=> H+ + CO2 + NADH (R00519, EC 1.17.1.9). Catalysed by formate dehydrogenase major subunit: HALLA_00255, HALLA_02570.
- 4-Hydroxybenzoate <=> 4-Hydroxybenzoyl-CoA. 4-Hydroxybenzoyl-CoA + H2O <=> 4-Hydroxybenzoate + CoA (R01301, EC 3.1.2.23). Catalysed by 4-hydroxybenzoyl-CoA thioesterase: HALLA_02100, HALLA_19905.
- 2,3-Dihydroxytoluene <=> 2-Hydroxy-6-keto-2,4-heptadienoate. 2,3-Dihydroxytoluene + Oxygen <=> 2-Hydroxy-6-keto-2,4-heptadienoate (R04089, EC 1.13.11.2). Catalysed by catechol 2,3-dioxygenase: HALLA_05660.
- Formaldehyde <=> Formate. Formaldehyde + NAD+ + H2O <=> Formate + NADH + H+ (R00604, EC 1.2.1.46). Catalysed by glutathione-independent formaldehyde dehydrogenase: HALLA_03415.
- Coenzyme F420 <=> Reduced coenzyme F420. Coenzyme F420 + Hydrogen <=> Reduced coenzyme F420 (R03025, EC 1.12.98.1). Catalysed by coenzyme F420 hydrogenase subunit beta: HALLA_05305.
- D-Gluconic acid <=> 2-Keto-D-gluconic acid. D-Gluconic acid + FAD <=> 2-Keto-D-gluconic acid + FADH2 (R01741, EC 1.1.99.3). Catalysed by gluconate 2-dehydrogenase alpha chain: HALLA_07515; gluconate 2-dehydrogenase gamma chain: HALLA_07510.
- L-Aspartate 4-semialdehyde <=> (2S,4S)-4-Hydroxy-2,3,4,5-tetrahydrodipicolinate. L-Aspartate 4-semialdehyde + Pyruvate <=> (2S,4S)-4-Hydroxy-2,3,4,5-tetrahydrodipicolinate + H2O (R10147, EC 4.3.3.7). Catalysed by 4-hydroxy-tetrahydrodipicolinate synthase: HALLA_00670, HALLA_02785, HALLA_04330, HALLA_04435, HALLA_08565, HALLA_15425.
- L-2,4-Diaminobutanoate <=> 1,3-Diaminopropane. L-2,4-Diaminobutanoate <=> 1,3-Diaminopropane + CO2 (R07650, EC 4.1.1.86). Catalysed by L-2,4-diaminobutyrate decarboxylase: HALLA_03545, HALLA_21220.
- 5-Hydroxyectoine <=> (2S,3S)-2-Acetamido-3-hydroxy-4-aminobutyrate. 5-Hydroxyectoine + H2O <=> (2S,3S)-2-Acetamido-3-hydroxy-4-aminobutyrate (R13638, EC 3.5.4.44). Catalysed by ectoine hydrolase: HALLA_02180.
- 3-Oxopimeloyl-CoA <=> Glutaryl-CoA. 3-Oxopimeloyl-CoA + CoA <=> Glutaryl-CoA + Acetyl-CoA (R05586, EC 2.3.1.16). Catalysed by acetyl-CoA acyltransferase: HALLA_01445, HALLA_06385.
- (S)-Allantoin <=> Allantoate. (S)-Allantoin + H2O <=> Allantoate (R02425, EC 3.5.2.5). Catalysed by allantoinase: HALLA_20565.
- Urea <=> HCO3- + Ammonia. Urea + 2 H2O <=> HCO3- + 2 Ammonia (R13420, EC 3.5.1.5). Catalysed by urease subunit alpha: ureC (HALLA_10645); urease subunit beta: HALLA_10640; urease subunit gamma: HALLA_10650.
- Ammonia <=> L-Glutamine. ATP + L-Glutamate + Ammonia <=> ADP + Orthophosphate + L-Glutamine (R00253, EC 6.3.1.2). Catalysed by glutamine synthetase: HALLA_16735.
- Acrylic acid <=> Propenoyl-CoA. Acetyl-CoA + Acrylic acid <=> Acetate + Propenoyl-CoA (R05509, EC 2.8.3.12). Catalysed by glutaconate CoA-transferase, subunit A: HALLA_02620; glutaconate CoA-transferase, subunit B: HALLA_02625.
- Acrylic acid <=> Acrylamide. Acrylic acid + Ammonia <=> Acrylamide + H2O (R05551, EC 3.5.1.4). Catalysed by amidase: HALLA_01440, HALLA_20165.
- Anthranilate <=> Anthraniloyl-CoA. ATP + Anthranilate + CoA <=> AMP + Diphosphate + Anthraniloyl-CoA (R00982, EC 6.2.1.32). Catalysed by 2-aminobenzoate-CoA ligase: HALLA_02630.
- Anthraniloyl-CoA <=> 2-Amino-5-oxocyclohex-1-enecarbonyl-CoA. Anthraniloyl-CoA + Oxygen + 2 NADH + 2 H+ <=> 2-Amino-5-oxocyclohex-1-enecarbonyl-CoA + H2O + 2 NAD+ (R03998, EC 1.14.13.40). Catalysed by anthraniloyl-CoA monooxygenase: HALLA_02160.
- Anthraniloyl-CoA <=> 2-Amino-5-oxocyclohex-1-enecarbonyl-CoA. Anthraniloyl-CoA + Oxygen + 2 NADPH + 2 H+ <=> 2-Amino-5-oxocyclohex-1-enecarbonyl-CoA + H2O + 2 NADP+ (R03999, EC 1.14.13.40). Catalysed by anthraniloyl-CoA monooxygenase: HALLA_02160.
- Thiosulfate <=> Sulfite. Thiosulfate + Cyanide ion <=> Sulfite + Thiocyanate (R01931, EC 2.8.1.1). Catalysed by thiosulfate/3-mercaptopyruvate sulfurtransferase: HALLA_05340, HALLA_05345.
- Parapyruvate <=> Pyruvate. Parapyruvate <=> 2 Pyruvate (R00008, EC 4.1.3.17). Catalysed by 4-hydroxy-4-methyl-2-oxoglutarate aldolase: HALLA_04640.
- UDP-glucose <=> UDP-glucuronate. UDP-glucose + H2O + 2 NAD+ <=> UDP-glucuronate + 2 NADH + 2 H+ (R00286, EC 1.1.1.22). Catalysed by UDPglucose 6-dehydrogenase: HALLA_08450.
- 4-Carboxy-4-hydroxy-2-oxoadipate <=> Pyruvate + Oxaloacetate. 4-Carboxy-4-hydroxy-2-oxoadipate <=> Oxaloacetate + Pyruvate (R00350, EC 4.1.3.17). Catalysed by 4-hydroxy-4-methyl-2-oxoglutarate aldolase: HALLA_04640.
- O-Phospho-L-serine <=> L-Serine. O-Phospho-L-serine + H2O <=> L-Serine + Orthophosphate (R00582, EC 3.1.3.3). Catalysed by phosphoserine phosphatase: HALLA_18730.
- Ethanol <=> Acetaldehyde. Ethanol + NAD+ <=> Acetaldehyde + NADH + H+ (R00754, EC 1.1.1.1). Catalysed by alcohol dehydrogenase, propanol-preferring: HALLA_14970.
- D-Fructose 1-phosphate <=> Glycerone phosphate. D-Fructose 1-phosphate <=> Glycerone phosphate + D-Glyceraldehyde (R02568, EC 4.1.2.13). Catalysed by fructose-bisphosphate aldolase, class I: HALLA_08905, HALLA_13755; fructose-bisphosphate aldolase / 2-amino-3,7-dideoxy-D-threo-hept-6-ulosonate synthase: HALLA_07800.
- beta-D-Glucose <=> D-Glucono-1,5-lactone. beta-D-Glucose + NAD+ <=> D-Glucono-1,5-lactone + NADH + H+ (R01520, EC 1.1.1.47). Catalysed by glucose 1-dehydrogenase: HALLA_07495.
- beta-D-Glucose <=> D-Glucono-1,5-lactone. beta-D-Glucose + NADP+ <=> D-Glucono-1,5-lactone + NADPH + H+ (R01521, EC 1.1.1.47). Catalysed by glucose 1-dehydrogenase: HALLA_07495.
- beta-D-Glucose <=> beta-D-Glucose 6-phosphate. ATP + beta-D-Glucose <=> ADP + beta-D-Glucose 6-phosphate (R01600, EC 2.7.1.2). Catalysed by glucokinase: HALLA_17595.
- alpha-D-Glucose <=> alpha-D-Glucose 6-phosphate. ATP + alpha-D-Glucose <=> ADP + alpha-D-Glucose 6-phosphate (R01786, EC 2.7.1.2). Catalysed by glucokinase: HALLA_17595.
- D-Glucose 1-phosphate <=> alpha-D-Glucose 6-phosphate (R00959, EC 5.4.2.2). Catalysed by phosphomannomutase / phosphoglucomutase: HALLA_04830.
- 2,4,6/3,5-Pentahydroxycyclohexanone <=> 3D-3,5/4-Trihydroxycyclohexane-1,2-dione. 2,4,6/3,5-Pentahydroxycyclohexanone <=> 3D-3,5/4-Trihydroxycyclohexane-1,2-dione + H2O (R02782, EC 4.2.1.44). Catalysed by inosose dehydratase: HALLA_00735, HALLA_00770.
- Benzoyl phosphate <=> Benzoate. Benzoyl phosphate + H2O <=> Benzoate + Orthophosphate (R01421, EC 3.6.1.7). Catalysed by acylphosphatase: HALLA_16060.
- Pyridoxine <=> Pyridoxal. Pyridoxine + NADP+ <=> Pyridoxal + NADPH + H+ (R01708, EC 1.1.1.65). Catalysed by pyridoxine 4-dehydrogenase: HALLA_03465.
- L-Homoserine <=> O-Phospho-L-homoserine. ATP + L-Homoserine <=> ADP + O-Phospho-L-homoserine (R01771, EC 2.7.1.39). Catalysed by homoserine kinase: HALLA_16910.
- O-Phospho-L-homoserine <=> L-Threonine. O-Phospho-L-homoserine + H2O <=> L-Threonine + Orthophosphate (R01466, EC 4.2.3.1). Catalysed by threonine synthase: HALLA_05520, HALLA_12950, HALLA_16860.
- L-Homoserine <=> L-Aspartate 4-semialdehyde. L-Homoserine + NAD+ <=> L-Aspartate 4-semialdehyde + NADH + H+ (R01773, EC 1.1.1.3). Catalysed by homoserine dehydrogenase: HALLA_17575.
- L-Homoserine <=> L-Aspartate 4-semialdehyde. L-Homoserine + NADP+ <=> L-Aspartate 4-semialdehyde + NADPH + H+ (R01775, EC 1.1.1.3). Catalysed by homoserine dehydrogenase: HALLA_17575.
- L-Homoserine <=> O-Succinyl-L-homoserine. Succinyl-CoA + L-Homoserine <=> CoA + O-Succinyl-L-homoserine (R01777, EC 2.3.1.46). Catalysed by homoserine O-acetyltransferase/O-succinyltransferase: HALLA_18740.
- Digalacturonate <=> D-Galacturonate. Digalacturonate + H2O <=> 2 D-Galacturonate (R07413, EC 3.2.1.67). Catalysed by galacturan 1,4-alpha-galacturonidase: HALLA_02985, HALLA_04390.
- 4-(4-Deoxy-alpha-D-gluc-4-enuronosyl)-D-galacturonate <=> 5-Dehydro-4-deoxy-D-glucuronate. 4-(4-Deoxy-alpha-D-gluc-4-enuronosyl)-D-galacturonate <=> 2 5-Dehydro-4-deoxy-D-glucuronate (R04382, EC 4.2.2.6). Catalysed by oligogalacturonide lyase: HALLA_02955.
- L-Rhamnonate <=> 2-Dehydro-3-deoxy-L-rhamnonate. L-Rhamnonate <=> 2-Dehydro-3-deoxy-L-rhamnonate + H2O (R03774, EC 4.2.1.90). Catalysed by L-rhamnonate dehydratase: HALLA_02515, HALLA_02800.
- N-Succinyl-LL-2,6-diaminoheptanedioate <=> LL-2,6-Diaminoheptanedioate. N-Succinyl-LL-2,6-diaminoheptanedioate + H2O <=> Succinate + LL-2,6-Diaminoheptanedioate (R02734, EC 3.5.1.18). Catalysed by succinyl-diaminopimelate desuccinylase: HALLA_08535.
- meso-2,6-Diaminoheptanedioate <=> L-Lysine. meso-2,6-Diaminoheptanedioate <=> L-Lysine + CO2 (R00451, EC 4.1.1.20). Catalysed by diaminopimelate decarboxylase: HALLA_08540.
- Vanillate <=> 3,4-Dihydroxybenzoate. Vanillate + Tetrahydrofolate <=> 3,4-Dihydroxybenzoate + 5-Methyltetrahydrofolate (R10136, EC 2.1.1.341). Catalysed by vanillate/3-O-methylgallate O-demethylase: HALLA_02090.
- D-Fructose <=> D-Fructose 1-phosphate. Protein N(pi)-phospho-L-histidine + D-Fructose <=> Protein histidine + D-Fructose 1-phosphate (R03232, EC 2.7.1.202). Catalysed by fructose PTS system EIIA component: HALLA_13735; fructose PTS system EIIB component: HALLA_13720; fructose PTS system EIIBC or EIIC component: HALLA_13740.
- 2-Carboxy-2,5-dihydro-5-oxofuran-2-acetate <=> 2-Oxo-2,3-dihydrofuran-5-acetate. 2-Carboxy-2,5-dihydro-5-oxofuran-2-acetate <=> 2-Oxo-2,3-dihydrofuran-5-acetate + CO2 (R03470, EC 4.1.1.44). Catalysed by 4-carboxymuconolactone decarboxylase: HALLA_06085.
- 7-Methyl-3-oxo-6-octenoyl-CoA <=> 5-Methylhex-4-enoyl-CoA + Acetyl-CoA. 7-Methyl-3-oxo-6-octenoyl-CoA + CoA <=> 5-Methylhex-4-enoyl-CoA + Acetyl-CoA (R08091, EC 2.3.1.16). Catalysed by acetyl-CoA acyltransferase: HALLA_01445, HALLA_06385.
- 5-Methyl-3-oxo-4-hexenoyl-CoA <=> 3-Methylcrotonyl-CoA. 5-Methyl-3-oxo-4-hexenoyl-CoA + CoA <=> 3-Methylcrotonyl-CoA + Acetyl-CoA (R08095, EC 2.3.1.16). Catalysed by acetyl-CoA acyltransferase: HALLA_01445, HALLA_06385.
- 4-Hydroxyphenylglyoxylate <=> 4-Hydroxybenzaldehyde. 4-Hydroxyphenylglyoxylate <=> 4-Hydroxybenzaldehyde + CO2 (R02672, EC 4.1.1.7). Catalysed by benzoylformate decarboxylase: HALLA_04945.
- 2,3,4,5-Tetrahydrodipicolinate <=> (2S,4S)-4-Hydroxy-2,3,4,5-tetrahydrodipicolinate. 2,3,4,5-Tetrahydrodipicolinate + NAD+ + H2O <=> (2S,4S)-4-Hydroxy-2,3,4,5-tetrahydrodipicolinate + NADH + H+ (R04198, EC 1.17.1.8). Catalysed by 4-hydroxy-tetrahydrodipicolinate reductase: HALLA_08560.
- 2,3,4,5-Tetrahydrodipicolinate <=> (2S,4S)-4-Hydroxy-2,3,4,5-tetrahydrodipicolinate. 2,3,4,5-Tetrahydrodipicolinate + NADP+ + H2O <=> (2S,4S)-4-Hydroxy-2,3,4,5-tetrahydrodipicolinate + NADPH + H+ (R04199, EC 1.17.1.8). Catalysed by 4-hydroxy-tetrahydrodipicolinate reductase: HALLA_08560.
- 2,3,4,5-Tetrahydrodipicolinate <=> N-Succinyl-2-L-amino-6-oxoheptanedioate. Succinyl-CoA + 2,3,4,5-Tetrahydrodipicolinate + H2O <=> CoA + N-Succinyl-2-L-amino-6-oxoheptanedioate (R04365, EC 2.3.1.117). Catalysed by 2,3,4,5-tetrahydropyridine-2,6-dicarboxylate N-succinyltransferase: HALLA_08555.
- 3-Sulfocatechol <=> 2-Hydroxymuconate. 3-Sulfocatechol + Oxygen + H2O <=> 2-Hydroxymuconate + Sulfite (R07795, EC 1.13.11.2). Catalysed by catechol 2,3-dioxygenase: HALLA_05660.
- Chloroacetaldehyde <=> Chloroacetic acid. Chloroacetaldehyde + NAD+ + H2O <=> Chloroacetic acid + NADH + H+ (R05286, EC 1.2.1.3). Catalysed by aldehyde dehydrogenase (NAD+): HALLA_01880, HALLA_01910, HALLA_02125, HALLA_02535, HALLA_04185, HALLA_14380, HALLA_16590.
- Chloroacetic acid <=> Glycolate. Chloroacetic acid + H2O <=> Glycolate + Hydrochloric acid (R05287, EC 3.8.1.2). Catalysed by 2-haloacid dehalogenase: HALLA_20890.
- trans-3-Chloro-2-propene-1-ol <=> trans-3-Chloroallyl aldehyde. trans-3-Chloro-2-propene-1-ol + NAD+ <=> trans-3-Chloroallyl aldehyde + NADH + H+ (R05233, EC 1.1.1.1). Catalysed by alcohol dehydrogenase, propanol-preferring: HALLA_14970.
- trans-3-Chloroallyl aldehyde <=> trans-3-Chloroacrylic acid. trans-3-Chloroallyl aldehyde + H2O <=> trans-3-Chloroacrylic acid + 2 H+ (R05237, EC 1.2.1.3). Catalysed by aldehyde dehydrogenase (NAD+): HALLA_01880, HALLA_01910, HALLA_02125, HALLA_02535, HALLA_04185, HALLA_14380, HALLA_16590.
- cis-3-Chloro-2-propene-1-ol <=> cis-3-Chloroallyl aldehyde. cis-3-Chloro-2-propene-1-ol + NAD+ <=> cis-3-Chloroallyl aldehyde + NADH + H+ (R05234, EC 1.1.1.1). Catalysed by alcohol dehydrogenase, propanol-preferring: HALLA_14970.
- cis-3-Chloroallyl aldehyde <=> cis-3-Chloroacrylic acid. cis-3-Chloroallyl aldehyde + H2O <=> cis-3-Chloroacrylic acid + 2 H+ (R05238, EC 1.2.1.3). Catalysed by aldehyde dehydrogenase (NAD+): HALLA_01880, HALLA_01910, HALLA_02125, HALLA_02535, HALLA_04185, HALLA_14380, HALLA_16590.
- 3-Vinylcatechol <=> 2-Hydroxy-6-oxoocta-2,4,7-trienoate. 3-Vinylcatechol + Oxygen <=> 2-Hydroxy-6-oxoocta-2,4,7-trienoate (R05404, EC 1.13.11.2). Catalysed by catechol 2,3-dioxygenase: HALLA_05660.
- Benzoylacetyl-CoA <=> Benzoyl-CoA. Benzoylacetyl-CoA + CoA <=> Benzoyl-CoA + Acetyl-CoA (R05506, EC 2.3.1.16). Catalysed by acetyl-CoA acyltransferase: HALLA_01445, HALLA_06385.
- 3-(3-Hydroxyphenyl)propanoic acid <=> 3-(2,3-Dihydroxyphenyl)propanoate. 3-(3-Hydroxyphenyl)propanoic acid + Oxygen + NADH + H+ <=> 3-(2,3-Dihydroxyphenyl)propanoate + H2O + NAD+ (R06786, EC 1.14.13.127). Catalysed by 3-(3-hydroxy-phenyl)propionate hydroxylase: HALLA_01830, HALLA_03495.
- 4-Chlorocatechol <=> 5-Chloro-2-hydroxymuconic semialdehyde. 4-Chlorocatechol + Oxygen <=> 5-Chloro-2-hydroxymuconic semialdehyde (R05406, EC 1.13.11.2). Catalysed by catechol 2,3-dioxygenase: HALLA_05660.
- D-Mannonate <=> 2-Dehydro-3-deoxy-D-gluconate. D-Mannonate <=> 2-Dehydro-3-deoxy-D-gluconate + H2O (R05606, EC 4.2.1.8). Catalysed by mannonate dehydratase: HALLA_00620, HALLA_02995, HALLA_20555.
- 1-Hydroxymethylnaphthalene <=> 1-Naphthaldehyde. 1-Hydroxymethylnaphthalene + NAD+ <=> 1-Naphthaldehyde + NADH + H+ (R06917, EC 1.1.1.1). Catalysed by alcohol dehydrogenase, propanol-preferring: HALLA_14970.
- (2-Naphthyl)methanol <=> 2-Naphthaldehyde. (2-Naphthyl)methanol + NAD+ <=> 2-Naphthaldehyde + NADH + H+ (R06927, EC 1.1.1.1). Catalysed by alcohol dehydrogenase, propanol-preferring: HALLA_14970.
- 2-Phenylacetamide <=> Phenylacetic acid. 2-Phenylacetamide + H2O <=> Phenylacetic acid + Ammonia (R02540, EC 3.5.1.4). Catalysed by amidase: HALLA_01440, HALLA_20165.
- alpha-Oxo-benzeneacetic acid <=> Benzaldehyde. alpha-Oxo-benzeneacetic acid <=> Benzaldehyde + CO2 (R01764, EC 4.1.1.7). Catalysed by benzoylformate decarboxylase: HALLA_04945.
- Benzamide <=> Benzoate. Benzamide + H2O <=> Benzoate + Ammonia (R05590, EC 3.5.1.4). Catalysed by amidase: HALLA_01440, HALLA_20165.
- 2,4-Diamino-6-nitrotoluene <=> 2,4-Diamino-6-hydroxylaminotoluene (R08034, EC 1.2.7.1). Catalysed by pyruvate ferredoxin oxidoreductase alpha subunit: HALLA_10420; pyruvate ferredoxin oxidoreductase beta subunit: HALLA_10415.
- Links (R)-(+)-Citronellal and Citronellate. (R)-(+)-Citronellal + NAD+ + H2O <=> Citronellate + NADH + H+ (R08087, EC 1.2.1.-). Catalysed by citronellol/citronellal dehydrogenase: HALLA_17390.
- Links (S)-(-)-Citronellal and Citronellate. (S)-(-)-Citronellal + NAD+ + H2O <=> Citronellate + NADH + H+ (R08096, EC 1.2.1.-). Catalysed by citronellol/citronellal dehydrogenase: HALLA_17390.
- 3-O-Methylgallate <=> Gallate. 3-O-Methylgallate + Tetrahydrofolate <=> Gallate + 5-Methyltetrahydrofolate (R09271, EC 2.1.1.341). Catalysed by vanillate/3-O-methylgallate O-demethylase: HALLA_02090.
- Links beta-Citronellol and (R)-(+)-Citronellal. beta-Citronellol + NAD+ <=> (R)-(+)-Citronellal + NADH + H+ (R10125, EC 1.1.1.-). Catalysed by citronellol/citronellal dehydrogenase: HALLA_17390.
- Links (-)-Citronellol and (S)-(-)-Citronellal. (-)-Citronellol + NAD+ <=> (S)-(-)-Citronellal + NADH + H+ (R10126, EC 1.1.1.-). Catalysed by citronellol/citronellal dehydrogenase: HALLA_17390.
- 3,24-Dioxocholest-4-en-26-oyl-CoA <=> 3-Oxochol-4-en-24-oyl-CoA. 3,24-Dioxocholest-4-en-26-oyl-CoA + CoA <=> 3-Oxochol-4-en-24-oyl-CoA + Propanoyl-CoA (R13467, EC 2.3.1.16). Catalysed by acetyl-CoA acyltransferase: HALLA_01445, HALLA_06385.
- 3,22-Dioxochol-4-en-24-oyl-CoA <=> 3-Oxopregnene-20-carboxyl-CoA. 3,22-Dioxochol-4-en-24-oyl-CoA + CoA <=> 3-Oxopregnene-20-carboxyl-CoA + Acetyl-CoA (R13471, EC 2.3.1.16). Catalysed by acetyl-CoA acyltransferase: HALLA_01445, HALLA_06385.
- 3-[(3aS,4S,5R,7aS)-5-Hydroxy-7a-methyl-1-oxooctahydro-1H-inden-4-yl]-3-oxopropanoyl-CoA <=> (3aS,4S,5R,7aS)-5-Hydroxy-7a-methyl-1-oxooctahydro-1H-indene-4-carboxyl-CoA + Acetyl-CoA. 3-[(3aS,4S,5R,7aS)-5-Hydroxy-7a-methyl-1-oxooctahydro-1H-inden-4-yl]-3-oxopropanoyl-CoA + CoA <=> (3aS,4S,5R,7aS)-5-Hydroxy-7a-methyl-1-oxooctahydro-1H-indene-4-carboxyl-CoA + Acetyl-CoA (R13479, EC 2.3.1.16). Catalysed by acetyl-CoA acyltransferase: HALLA_01445, HALLA_06385.
- 9-Carboxy-6-methyl-3,7-dioxononanoyl-CoA <=> 7-Carboxy-4-methyl-5-oxoheptanoyl-CoA. 9-Carboxy-6-methyl-3,7-dioxononanoyl-CoA + CoA <=> 7-Carboxy-4-methyl-5-oxoheptanoyl-CoA + Acetyl-CoA (R13483, EC 2.3.1.16). Catalysed by acetyl-CoA acyltransferase: HALLA_01445, HALLA_06385.

Other genes on the map
- HALLA_06630: glucose dehydrogenase [K22969; EC 1.1.1.47]
- HALLA_06540: cupin [K26933; EC 4.2.99.25]

Modules complete in this genome
- F420 biosynthesis, archaea (M00378)
- Assimilatory nitrate reduction, nitrate => ammonia (M00531)
- CAM (Crassulacean acid metabolism), dark (M00168)
- Semi-phosphorylative Entner-Doudoroff pathway, gluconate => glycerate-3P (M00308)
